One subsystem of Leptolyngbya_sp.O-77 (paromita98/RECONSTRUCTION-OF-GENOME-SCALE-METABOLIC-MODEL), a genome-scale metabolic model of an organism or community that the file does not name: 10 reactions and 3 genes.

- NAD + L-Threonine -> H+ + NADH + L-2-Amino-acetoacetate in the cytosol. L-Threonine:NAD+ oxidoreductase (EC 1.1.1.103), encoded by NZ_AP017367_1_4647429_4644829. KEGG R01465; MetaNetX MNXR103402.
- H2O + O2 + Tyramine -> NH3 + H2O2 + 4-Hydroxyphenylacetaldehyde in the cytosol. Tyramine:oxygen oxidoreductase(deaminating)(flavin-containing) (EC 1.4.3.21, 1.4.3.4, 1.4.3.9), encoded by NZ_AP017367_1_2337807_2335879 or NZ_AP017367_1_3913643_3914974. KEGG R02382; MetaNetX MNXR104996.
- H2O + O2 + Aminoacetone -> NH3 + 2-Oxopropanal + H2O2 in the cytosol. Aminoacetone:oxygen oxidoreductase(deaminating)(flavin-containing) (EC 1.4.3.21, 1.4.3.4, 1.4.3.9), encoded by NZ_AP017367_1_2337807_2335879 or NZ_AP017367_1_3913643_3914974. KEGG R02529; MetaNetX MNXR95149.
- H2O + O2 + Phenethylamine -> NH3 + H2O2 + alpha-Tolualdehyde in the cytosol. Phenethylamine:oxygen oxidoreductase (deaminating) (EC 1.4.3.21, 1.4.3.4, 1.4.3.9), encoded by NZ_AP017367_1_2337807_2335879 or NZ_AP017367_1_3913643_3914974. KEGG R02613; MetaNetX MNXR102461.
- H2O + O2 + 1,3-Propanediamine -> NH3 + H2O2 + 3-Aminopropanal in the cytosol. primary-amine oxidase (EC 1.4.3.22), encoded by NZ_AP017367_1_2337807_2335879. KEGG R03139; MetaNetX MNXR107977.
- O2 + N-Methylputrescine -> NH3 + H2O2 + 1-Methylpyrrolinium in the cytosol. primary-amine oxidase (EC 1.4.3.21), encoded by NZ_AP017367_1_2337807_2335879. KEGG R04027; MetaNetX MNXR101975.
- H2O + O2 + Dopamine -> NH3 + H2O2 + Protocatechuatealdehyde in the cytosol. 4-(2-Aminoethyl)-1,2-benzenediol:oxygen oxidoreductase(deaminating)(flavin-containing) (EC 1.4.3.21, 1.4.3.4, 1.4.3.9), encoded by NZ_AP017367_1_2337807_2335879 or NZ_AP017367_1_3913643_3914974. KEGG R04300; MetaNetX MNXR94989.
- H2O + O2 + N-Methylputrescine -> NH3 + H2O2 + 4-Methylaminobutanal in the cytosol. rxn03639 (EC 1.4.3.22), encoded by NZ_AP017367_1_2337807_2335879. KEGG R05334; MetaNetX MNXR109492.
- H2O + O2 + Methanamine -> NH3 + H2O2 + Formaldehyde in the cytosol. methylamine:oxygen oxidoreductase (deaminating) (copper-containing) (EC 1.4.3.21), encoded by NZ_AP017367_1_2337807_2335879. KEGG R06154; MetaNetX MNXR110040.
- H2O + O2 + Cadaverine -> NH3 + H2O2 + 5-Aminopentanal in the cytosol. primary-amine oxidase (EC 1.4.3.21), encoded by NZ_AP017367_1_2337807_2335879. KEGG R06740; MetaNetX MNXR110497.

Subsystem: L-threonine degradation III (to methylglyoxal)